GCA_023347275.1 (dienerlab/2026_strain_course): adenine and adenosine salvage V
Organism: an organism or community that the file does not name
13 reactions and 4 genes.

- H2O + H+ + Adenosine -> NH3 + Inosine in the cytosol. Adenosine aminohydrolase (EC 3.5.4.4), no gene assigned. KEGG R01560; MetaNetX MNXR95432.
- Phosphate + Inosine <-> Ribose 1-phosphate + HYXN in the cytosol. inosine:phosphate alpha-D-ribosyltransferase (EC 2.4.2.1), encoded by CP094468_1_1636 or CP094468_1_1674 or CP094468_1_1819. KEGG R01863; MetaNetX MNXR103347.
- Phosphate + Deoxyinosine <-> HYXN + deoxyribose-1-phosphate in the cytosol. Deoxyinosine:orthophosphate ribosyltransferase (EC 2.4.2.2, 2.4.2.4), encoded by CP094468_1_1636 or CP094468_1_1674 or CP094468_1_1813 or CP094468_1_1819. KEGG R02748; MetaNetX MNXR103348.
- Phosphate + Deoxyguanosine <-> Guanine + deoxyribose-1-phosphate in the cytosol. Deoxyguanosine:orthophosphate ribosyltransferase (EC 2.4.2.2, 2.4.2.4), encoded by CP094468_1_1636 or CP094468_1_1674 or CP094468_1_1813 or CP094468_1_1819. KEGG R01969; MetaNetX MNXR103346.
- Phosphate + Guanosine <-> Ribose 1-phosphate + Guanine in the cytosol. guanosine:phosphate alpha-D-ribosyltransferase (EC 2.4.2.1), encoded by CP094468_1_1636 or CP094468_1_1674 or CP094468_1_1819. KEGG R02147; MetaNetX MNXR103345.
- Phosphate + Adenosine <-> Adenine + Ribose 1-phosphate in the cytosol. Adenosine:phosphate alpha-D-ribosyltransferase (EC 2.4.2.1), encoded by CP094468_1_1636 or CP094468_1_1674 or CP094468_1_1819. KEGG R01561; MetaNetX MNXR103343.
- Phosphate + Deoxyadenosine <-> Adenine + deoxyribose-1-phosphate in the cytosol. Deoxyadenosine:orthophosphate ribosyltransferase (EC 2.4.2.1), encoded by CP094468_1_1636 or CP094468_1_1674 or CP094468_1_1819. KEGG R02557; MetaNetX MNXR103344.
- Phosphate + Deoxyuridine <-> Uracil + deoxyribose-1-phosphate in the cytosol. deoxyuridine:orthophosphate 2-deoxy-D-ribosyltransferase (EC 2.4.2.2, 2.4.2.4), encoded by CP094468_1_1636 or CP094468_1_1674 or CP094468_1_1813 or CP094468_1_1819. KEGG R02484; MetaNetX MNXR97818.
- Phosphate + Nebularine <-> Ribose 1-phosphate + Purine in the cytosol. purine-nucleoside:phosphate ribosyltransferase (EC 2.4.2.1), encoded by CP094468_1_1636 or CP094468_1_1674 or CP094468_1_1819. KEGG R08368; MetaNetX MNXR103350.
- Phosphate + N-Ribosylnicotinamide -> H+ + Ribose 1-phosphate + Nicotinamide in the cytosol. N-Ribosylnicotinamide:orthophosphate ribosyltransferase (EC 2.4.2.1), encoded by CP094468_1_1636 or CP094468_1_1674 or CP094468_1_1819. KEGG R02294; MetaNetX MNXR103048.
- Phosphate + Nicotinate D-ribonucleoside -> H+ + Ribose 1-phosphate + Niacin in the cytosol. Nicotinate D-ribonucleoside:orthophosphate ribosyltransferase (EC 2.4.2.1), encoded by CP094468_1_1636 or CP094468_1_1674 or CP094468_1_1819. KEGG R02295; MetaNetX MNXR102011.
- Phosphate + Xanthosine -> Ribose 1-phosphate + XAN in the cytosol. Xanthosine:orthophosphate ribosyltransferase (EC 2.4.2.1), encoded by CP094468_1_1636 or CP094468_1_1674 or CP094468_1_1819. KEGG R02297; MetaNetX MNXR103349.
- H2O + H+ + Deoxyadenosine -> NH3 + Deoxyinosine in the cytosol. Deoxyadenosine aminohydrolase (EC 3.5.4.4), no gene assigned. KEGG R02556; MetaNetX MNXR97076.

Genes: CP094468_1_1636, CP094468_1_1674, CP094468_1_1819, CP094468_1_1813